Histidine metabolism - Microbacterium sp. XT11
KEGG pathway mix00340
Organism: Microbacterium sp. XT11 (Prokaryotes > Bacteria > Actinomycetota > Microbacterium)
The steps and any description are KEGG's general ones. This genome's genes are matched to them by orthology.
Only part of this genome's gene assignments is listed here.
Class: Metabolism > Amino acid metabolism

Histidine degradation, histidine => N-formiminoglutamate => glutamate (module M00045, complete in this genome):
1. L-Histidine => Urocanate. L-Histidine <=> Urocanate + Ammonia (R01168, EC 4.3.1.3). Catalysed by histidine ammonia-lyase: AB663_003319.
2. Urocanate => 4-Imidazolone-5-propanoate. 4-Imidazolone-5-propanoate <=> Urocanate + H2O (R02914, EC 4.2.1.49). Catalysed by urocanate hydratase: AB663_003318.
3. 4-Imidazolone-5-propanoate => N-Formimino-L-glutamate. 4-Imidazolone-5-propanoate + H2O <=> N-Formimino-L-glutamate (R02288, EC 3.5.2.7). Catalysed by imidazolonepropionase: AB663_003317.
4. N-Formimino-L-glutamate => N-Formyl-L-glutamate. Reaction R02286.
5. N-Formyl-L-glutamate => L-Glutamate. Reaction R00525.
- Alternative to steps 4-5: N-Formimino-L-glutamate => L-Glutamate. N-Formimino-L-glutamate + H2O <=> L-Glutamate + Formamide (R02285, EC 3.5.3.8). Catalysed by formiminoglutamase: AB663_003311.

Histidine biosynthesis, PRPP => histidine (module M00026, partly present):
1. 5-Phospho-alpha-D-ribose 1-diphosphate <=> 1-(5-Phospho-D-ribosyl)-ATP. 1-(5-Phospho-D-ribosyl)-ATP + Diphosphate <=> ATP + 5-Phospho-alpha-D-ribose 1-diphosphate (R01071, EC 2.4.2.17). Catalysed by ATP phosphoribosyltransferase: AB663_002523.
2. 1-(5-Phospho-D-ribosyl)-ATP => Phosphoribosyl-AMP. Reaction R04035.
3. Phosphoribosyl-AMP => 5-(5-Phospho-D-ribosylaminoformimino)-1-(5-phosphoribosyl)-imidazole-4-carboxamide. Phosphoribosyl-AMP + H2O <=> 5-(5-Phospho-D-ribosylaminoformimino)-1-(5-phosphoribosyl)-imidazole-4-carboxamide (R04037, EC 3.5.4.19). Catalysed by phosphoribosyl-AMP cyclohydrolase: AB663_002521.
4. 5-(5-Phospho-D-ribosylaminoformimino)-1-(5-phosphoribosyl)-imidazole-4-carboxamide <=> N-(5'-Phospho-D-1'-ribulosylformimino)-5-amino-1-(5''-phospho-D-ribosyl)-4-imidazolecarboxamide (R04640, EC 5.3.1.16). Catalysed by phosphoribosyl isomerase A: AB663_003062.
5. N-(5'-Phospho-D-1'-ribulosylformimino)-5-amino-1-(5''-phospho-D-ribosyl)-4-imidazolecarboxamide => D-erythro-1-(Imidazol-4-yl)glycerol 3-phosphate. Reaction R04558.
6. D-erythro-1-(Imidazol-4-yl)glycerol 3-phosphate => 3-(Imidazol-4-yl)-2-oxopropyl phosphate. D-erythro-1-(Imidazol-4-yl)glycerol 3-phosphate <=> 3-(Imidazol-4-yl)-2-oxopropyl phosphate + H2O (R03457, EC 4.2.1.19). Catalysed by imidazoleglycerol-phosphate dehydratase: AB663_003064.
7. 3-(Imidazol-4-yl)-2-oxopropyl phosphate <=> L-Histidinol phosphate. L-Histidinol phosphate + 2-Oxoglutarate <=> 3-(Imidazol-4-yl)-2-oxopropyl phosphate + L-Glutamate (R03243, EC 2.6.1.9). Catalysed by histidinol-phosphate aminotransferase: AB663_000721, AB663_003266.
8. L-Histidinol phosphate => L-Histidinol. L-Histidinol phosphate + H2O <=> L-Histidinol + Orthophosphate (R03013, EC 3.1.3.15). Catalysed by histidinol-phosphatase: AB663_002230.
9. L-Histidinol => L-Histidinal. Reaction R03012.
10. L-Histidinal => L-Histidine. Reaction R01163.

Further reactions:
- Imidazole-4-acetaldehyde => Imidazole-4-acetate. Imidazole-4-acetaldehyde + NAD+ + H2O <=> Imidazole-4-acetate + NADH + H+ (R04065, EC 1.2.1.3). Catalysed by aldehyde dehydrogenase (NAD+): AB663_002843.

Modules complete in this genome:
- Histidine degradation, histidine => N-formiminoglutamate => glutamate (M00045)
